Glycerolipid metabolism in Gardnerella vaginalis
Subsystem of 2702.164 (emmamglass/bacterialvaginosis_interactions), a genome-scale metabolic model of Gardnerella vaginalis. It holds 4 reactions and 6 genes.
The model file names no subsystems; reactions are grouped by the subsystem or pathway that their identifiers have in BiGG, VMH, KEGG or MetaCyc, so a group may be only a fragment of its pathway.
The model names genes by KEGG entries, such as ctet:BN906_02139. These are probably homologs, not this organism's own genes.

reaction | equation | compartment | EC | gene rule | PMID
rxn06850_c: Phosphatidylglycerol:Membrane-Derived-Oligosaccharide-D-Glucose Glycerophosphotransferase | Diglucosyl-diacylglycerol + Phosphatidylglycerol ⇌ Glycerophosphoglycoglycerolipid + 1,2-Diacyl-sn-glycerol | cytosol | 2.7.8.20 | ctet:BN906_02139 | -
rxn06139_c: ATP:1,2-diacylglycerol 3-phosphotransferase | 1,2-Diacyl-sn-glycerol + ATP ⇌ ADP + H+ + 1,2-diacyl-sn-glycerol 3-phosphate | cytosol | 2.7.1.107 | bdn:BBDE_0462 or apr:Apre_0330 | -
rxn06219_c: UDPglucose:1,2-diacylglycerol 3-D-glucosyltransferase | UDP-glucose + 1,2-Diacyl-sn-glycerol ⇌ Glcbeta1->3acyl2Gro + UDP | cytosol | 2.4.1.157, 2.4.1.336 | gvg:HMPREF0421_20434 | -
rxn00610_c: Sn-Glycerol-3-Phosphate Phosphohydrolase | Glycerol-3-phosphate + H2O → Glycerol + Phosphate | cytosol | 3.1.3.21 | goq:ACH46_11765 or gvh:HMPREF9231_0959 | -

Genes: bdn:BBDE_0462, apr:Apre_0330, ctet:BN906_02139, goq:ACH46_11765, gvh:HMPREF9231_0959, gvg:HMPREF0421_20434